Fatty acid metabolism - Thalassotalea sp. LPB0316
KEGG pathway thab01212
Organism: Thalassotalea sp. LPB0316 (Prokaryotes > Bacteria > other Gammaproteobacteria > Thalassotalea)
The steps and any description are KEGG's general ones. This genome's genes are matched to them by orthology.
Class: Pathway map

beta-Oxidation (module M00087, complete in this genome):
1. Palmitoyl-CoA => trans-Hexadec-2-enoyl-CoA. Palmitoyl-CoA + FAD <=> trans-Hexadec-2-enoyl-CoA + FADH2 (R01279, EC 1.3.8.7, 1.3.8.8, 1.3.99.-). Catalysed by acyl-CoA dehydrogenase: LP316_00405; long-chain-acyl-CoA dehydrogenase: LP316_09500; acyl-CoA dehydrogenase: LP316_12940.
2. trans-Hexadec-2-enoyl-CoA <=> (S)-3-Hydroxyhexadecanoyl-CoA. (S)-3-Hydroxyhexadecanoyl-CoA <=> trans-Hexadec-2-enoyl-CoA + H2O (R04738, EC 4.2.1.17). Catalysed by 3-hydroxyacyl-CoA dehydrogenase / enoyl-CoA hydratase / 3-hydroxybutyryl-CoA epimerase: fadJ (LP316_08690); 3-hydroxyacyl-CoA dehydrogenase / enoyl-CoA hydratase / 3-hydroxybutyryl-CoA epimerase / enoyl-CoA isomerase: fadB (LP316_04990).
3. (S)-3-Hydroxyhexadecanoyl-CoA <=> 3-Oxopalmitoyl-CoA. (S)-3-Hydroxyhexadecanoyl-CoA + NAD+ <=> 3-Oxopalmitoyl-CoA + NADH + H+ (R04737, EC 1.1.1.35). Catalysed by 3-hydroxyacyl-CoA dehydrogenase / enoyl-CoA hydratase / 3-hydroxybutyryl-CoA epimerase: fadJ; 3-hydroxyacyl-CoA dehydrogenase / enoyl-CoA hydratase / 3-hydroxybutyryl-CoA epimerase / enoyl-CoA isomerase: fadB.
4. 3-Oxopalmitoyl-CoA <=> Tetradecanoyl-CoA + Acetyl-CoA. Tetradecanoyl-CoA + Acetyl-CoA <=> CoA + 3-Oxopalmitoyl-CoA (R03991, EC 2.3.1.16). Catalysed by acetyl-CoA acyltransferase: fadA (LP316_04995), fadI (LP316_08685).
5. Tetradecanoyl-CoA => trans-Tetradec-2-enoyl-CoA. Tetradecanoyl-CoA + FAD <=> trans-Tetradec-2-enoyl-CoA + FADH2 (R03990, EC 1.3.8.7, 1.3.8.8, 1.3.99.-). Catalysed by acyl-CoA dehydrogenase: LP316_00405; long-chain-acyl-CoA dehydrogenase: LP316_09500; acyl-CoA dehydrogenase: LP316_12940.
6. trans-Tetradec-2-enoyl-CoA <=> (S)-3-Hydroxytetradecanoyl-CoA. (S)-3-Hydroxytetradecanoyl-CoA <=> trans-Tetradec-2-enoyl-CoA + H2O (R04740, EC 4.2.1.17). Catalysed by 3-hydroxyacyl-CoA dehydrogenase / enoyl-CoA hydratase / 3-hydroxybutyryl-CoA epimerase: fadJ; 3-hydroxyacyl-CoA dehydrogenase / enoyl-CoA hydratase / 3-hydroxybutyryl-CoA epimerase / enoyl-CoA isomerase: fadB.
7. (S)-3-Hydroxytetradecanoyl-CoA <=> 3-Oxotetradecanoyl-CoA. (S)-3-Hydroxytetradecanoyl-CoA + NAD+ <=> 3-Oxotetradecanoyl-CoA + NADH (R04739, EC 1.1.1.35). Catalysed by 3-hydroxyacyl-CoA dehydrogenase / enoyl-CoA hydratase / 3-hydroxybutyryl-CoA epimerase: fadJ; 3-hydroxyacyl-CoA dehydrogenase / enoyl-CoA hydratase / 3-hydroxybutyryl-CoA epimerase / enoyl-CoA isomerase: fadB.
8. 3-Oxotetradecanoyl-CoA <=> Lauroyl-CoA + Acetyl-CoA. Lauroyl-CoA + Acetyl-CoA <=> CoA + 3-Oxotetradecanoyl-CoA (R03858, EC 2.3.1.16). Catalysed by acetyl-CoA acyltransferase: fadA, fadI.
9. Lauroyl-CoA => 2-trans-Dodecenoyl-CoA. Lauroyl-CoA + FAD <=> 2-trans-Dodecenoyl-CoA + FADH2 (R03857, EC 1.3.8.7, 1.3.8.8, 1.3.99.-). Catalysed by acyl-CoA dehydrogenase: LP316_00405; long-chain-acyl-CoA dehydrogenase: LP316_09500; acyl-CoA dehydrogenase: LP316_12940.
10. 2-trans-Dodecenoyl-CoA <=> (S)-3-Hydroxydodecanoyl-CoA. (S)-3-Hydroxydodecanoyl-CoA <=> 2-trans-Dodecenoyl-CoA + H2O (R04170, EC 4.2.1.17). Catalysed by 3-hydroxyacyl-CoA dehydrogenase / enoyl-CoA hydratase / 3-hydroxybutyryl-CoA epimerase: fadJ; 3-hydroxyacyl-CoA dehydrogenase / enoyl-CoA hydratase / 3-hydroxybutyryl-CoA epimerase / enoyl-CoA isomerase: fadB.
11. (S)-3-Hydroxydodecanoyl-CoA <=> 3-Oxododecanoyl-CoA. (S)-3-Hydroxydodecanoyl-CoA + NAD+ <=> 3-Oxododecanoyl-CoA + NADH + H+ (R04741, EC 1.1.1.35). Catalysed by 3-hydroxyacyl-CoA dehydrogenase / enoyl-CoA hydratase / 3-hydroxybutyryl-CoA epimerase: fadJ; 3-hydroxyacyl-CoA dehydrogenase / enoyl-CoA hydratase / 3-hydroxybutyryl-CoA epimerase / enoyl-CoA isomerase: fadB.
12. 3-Oxododecanoyl-CoA <=> Decanoyl-CoA + Acetyl-CoA. Decanoyl-CoA + Acetyl-CoA <=> CoA + 3-Oxododecanoyl-CoA (R04742, EC 2.3.1.16). Catalysed by acetyl-CoA acyltransferase: fadA, fadI.
13. Decanoyl-CoA => trans-Dec-2-enoyl-CoA. Decanoyl-CoA + FAD <=> trans-Dec-2-enoyl-CoA + FADH2 (R04754, EC 1.3.8.7, 1.3.8.8, 1.3.99.-). Catalysed by acyl-CoA dehydrogenase: LP316_00405; long-chain-acyl-CoA dehydrogenase: LP316_09500; acyl-CoA dehydrogenase: LP316_12940.
14. trans-Dec-2-enoyl-CoA <=> (S)-Hydroxydecanoyl-CoA. (S)-Hydroxydecanoyl-CoA <=> trans-Dec-2-enoyl-CoA + H2O (R04744, EC 4.2.1.17). Catalysed by 3-hydroxyacyl-CoA dehydrogenase / enoyl-CoA hydratase / 3-hydroxybutyryl-CoA epimerase: fadJ; 3-hydroxyacyl-CoA dehydrogenase / enoyl-CoA hydratase / 3-hydroxybutyryl-CoA epimerase / enoyl-CoA isomerase: fadB.
15. (S)-Hydroxydecanoyl-CoA <=> 3-Oxodecanoyl-CoA. Reaction R04743. No gene is listed for this step.
16. 3-Oxodecanoyl-CoA <=> Octanoyl-CoA + Acetyl-CoA. Octanoyl-CoA + Acetyl-CoA <=> CoA + 3-Oxodecanoyl-CoA (R03778, EC 2.3.1.16). Catalysed by acetyl-CoA acyltransferase: fadA, fadI.
17. Octanoyl-CoA => trans-Oct-2-enoyl-CoA. Octanoyl-CoA + FAD <=> trans-Oct-2-enoyl-CoA + FADH2 (R03777, EC 1.3.8.7, 1.3.8.8, 1.3.99.-). Catalysed by acyl-CoA dehydrogenase: LP316_00405; long-chain-acyl-CoA dehydrogenase: LP316_09500; acyl-CoA dehydrogenase: LP316_12940.
18. trans-Oct-2-enoyl-CoA <=> (S)-3-Hydroxyoctanoyl-CoA. (S)-3-Hydroxyoctanoyl-CoA <=> trans-Oct-2-enoyl-CoA + H2O (R04746, EC 4.2.1.17). Catalysed by 3-hydroxyacyl-CoA dehydrogenase / enoyl-CoA hydratase / 3-hydroxybutyryl-CoA epimerase: fadJ; 3-hydroxyacyl-CoA dehydrogenase / enoyl-CoA hydratase / 3-hydroxybutyryl-CoA epimerase / enoyl-CoA isomerase: fadB.
19. (S)-3-Hydroxyoctanoyl-CoA <=> 3-Oxooctanoyl-CoA. (S)-3-Hydroxyoctanoyl-CoA + NAD+ <=> 3-Oxooctanoyl-CoA + NADH + H+ (R04745, EC 1.1.1.35). Catalysed by 3-hydroxyacyl-CoA dehydrogenase / enoyl-CoA hydratase / 3-hydroxybutyryl-CoA epimerase: fadJ; 3-hydroxyacyl-CoA dehydrogenase / enoyl-CoA hydratase / 3-hydroxybutyryl-CoA epimerase / enoyl-CoA isomerase: fadB.
20. 3-Oxooctanoyl-CoA <=> Hexanoyl-CoA + Acetyl-CoA. Hexanoyl-CoA + Acetyl-CoA <=> CoA + 3-Oxooctanoyl-CoA (R04747, EC 2.3.1.16). Catalysed by acetyl-CoA acyltransferase: fadA, fadI.
21. Hexanoyl-CoA => trans-Hex-2-enoyl-CoA. Hexanoyl-CoA + FAD <=> trans-Hex-2-enoyl-CoA + FADH2 (R04751, EC 1.3.8.7, 1.3.8.8, 1.3.99.-). Catalysed by acyl-CoA dehydrogenase: LP316_00405; long-chain-acyl-CoA dehydrogenase: LP316_09500; acyl-CoA dehydrogenase: LP316_12940.
22. trans-Hex-2-enoyl-CoA <=> (S)-Hydroxyhexanoyl-CoA. (S)-Hydroxyhexanoyl-CoA <=> trans-Hex-2-enoyl-CoA + H2O (R04749, EC 4.2.1.17). Catalysed by 3-hydroxyacyl-CoA dehydrogenase / enoyl-CoA hydratase / 3-hydroxybutyryl-CoA epimerase: fadJ; 3-hydroxyacyl-CoA dehydrogenase / enoyl-CoA hydratase / 3-hydroxybutyryl-CoA epimerase / enoyl-CoA isomerase: fadB.
23. (S)-Hydroxyhexanoyl-CoA <=> 3-Oxohexanoyl-CoA. (S)-Hydroxyhexanoyl-CoA + NAD+ <=> 3-Oxohexanoyl-CoA + NADH + H+ (R04748, EC 1.1.1.35). Catalysed by 3-hydroxyacyl-CoA dehydrogenase / enoyl-CoA hydratase / 3-hydroxybutyryl-CoA epimerase: fadJ; 3-hydroxyacyl-CoA dehydrogenase / enoyl-CoA hydratase / 3-hydroxybutyryl-CoA epimerase / enoyl-CoA isomerase: fadB.
24. 3-Oxohexanoyl-CoA <=> Butanoyl-CoA + Acetyl-CoA. Acetyl-CoA + Butanoyl-CoA <=> CoA + 3-Oxohexanoyl-CoA (R01177, EC 2.3.1.16, 2.3.1.9). Catalysed by acetyl-CoA C-acetyltransferase: LP316_10230; acetyl-CoA acyltransferase: fadA, fadI.
25. Butanoyl-CoA <=> Crotonoyl-CoA. Butanoyl-CoA + FAD <=> FADH2 + Crotonoyl-CoA (R01175, EC 1.3.8.7, 1.3.99.-). Catalysed by acyl-CoA dehydrogenase: LP316_00405; acyl-CoA dehydrogenase: LP316_12940.
26. Crotonoyl-CoA <=> (S)-3-Hydroxybutanoyl-CoA. (S)-3-Hydroxybutanoyl-CoA <=> Crotonoyl-CoA + H2O (R03026, EC 4.2.1.17). Catalysed by 3-hydroxyacyl-CoA dehydrogenase / enoyl-CoA hydratase / 3-hydroxybutyryl-CoA epimerase: fadJ; 3-hydroxyacyl-CoA dehydrogenase / enoyl-CoA hydratase / 3-hydroxybutyryl-CoA epimerase / enoyl-CoA isomerase: fadB.
27. (S)-3-Hydroxybutanoyl-CoA <=> Acetoacetyl-CoA. (S)-3-Hydroxybutanoyl-CoA + NAD+ <=> Acetoacetyl-CoA + NADH + H+ (R01975, EC 1.1.1.35). Catalysed by 3-hydroxyacyl-CoA dehydrogenase / enoyl-CoA hydratase / 3-hydroxybutyryl-CoA epimerase: fadJ; 3-hydroxyacyl-CoA dehydrogenase / enoyl-CoA hydratase / 3-hydroxybutyryl-CoA epimerase / enoyl-CoA isomerase: fadB.
28. Acetoacetyl-CoA <=> Acetyl-CoA. 2 Acetyl-CoA <=> CoA + Acetoacetyl-CoA (R00238, EC 2.3.1.16, 2.3.1.9). Catalysed by acetyl-CoA C-acetyltransferase: LP316_10230; acetyl-CoA acyltransferase: fadA, fadI.

Fatty acid biosynthesis, initiation (module M00082, complete in this genome):
1. Acetyl-CoA => Malonyl-CoA. ATP + Acetyl-CoA + HCO3- <=> ADP + Orthophosphate + Malonyl-CoA (R00742, EC 6.4.1.2). Catalysed by acetyl-CoA carboxylase, biotin carboxylase subunit: accC (LP316_05070); acetyl-CoA carboxylase carboxyl transferase subunit alpha: accA (LP316_09650); acetyl-CoA carboxylase carboxyl transferase subunit beta: LP316_13390; acetyl-CoA carboxylase biotin carboxyl carrier protein: LP316_05075.
2. Malonyl-CoA => Malonyl-[acyl-carrier protein]. Malonyl-CoA + Acyl-carrier protein <=> CoA + Malonyl-[acyl-carrier protein] (R01626, EC 2.3.1.39). Catalysed by [acyl-carrier-protein] S-malonyltransferase: fabD (LP316_10770).
3. From the substrate of step 1: Acetyl-CoA => Acetyl-[acyl-carrier protein]. Reaction R01624. No gene is listed for this step.
4. Acetyl-[acyl-carrier protein] + Malonyl-[acyl-carrier protein] => Acetoacetyl-[acp]. Acetyl-[acyl-carrier protein] + Malonyl-[acyl-carrier protein] <=> Acetoacetyl-[acp] + CO2 + Acyl-carrier protein (R04355, EC 2.3.1.179, 2.3.1.41). Catalysed by 3-oxoacyl-[acyl-carrier-protein] synthase I: fabB (LP316_13415); 3-oxoacyl-[acyl-carrier-protein] synthase II: fabF (LP316_10785).
* Alternative to steps 3-4: Acetyl-CoA + Malonyl-[acyl-carrier protein] => Acetoacetyl-[acp]. Acetyl-CoA + Malonyl-[acyl-carrier protein] <=> Acetoacetyl-[acp] + CoA + CO2 (R10707, EC 2.3.1.180). Catalysed by 3-oxoacyl-[acyl-carrier-protein] synthase III: LP316_06995, LP316_10765.

Further reactions:
* Acetoacetyl-[acp] => (3R)-3-Hydroxybutanoyl-[acyl-carrier protein]. (3R)-3-Hydroxybutanoyl-[acyl-carrier protein] + NADP+ <=> Acetoacetyl-[acp] + NADPH + H+ (R04533, EC 1.1.1.100). Catalysed by 3-oxoacyl-[acyl-carrier protein] reductase: LP316_10255, fabG (LP316_10775).
* (3R)-3-Hydroxybutanoyl-[acyl-carrier protein] => But-2-enoyl-[acyl-carrier protein]. (3R)-3-Hydroxybutanoyl-[acyl-carrier protein] <=> But-2-enoyl-[acyl-carrier protein] + H2O (R04428, EC 4.2.1.59). Catalysed by 3-hydroxyacyl-[acyl-carrier protein] dehydratase / trans-2-decenoyl-[acyl-carrier protein] isomerase: fabA (LP316_10925); 3-hydroxyacyl-[acyl-carrier-protein] dehydratase: fabZ (LP316_09625).
* Butyryl-[acp] + Malonyl-[acyl-carrier protein] => 3-Oxohexanoyl-[acp]. Butyryl-[acp] + Malonyl-[acyl-carrier protein] <=> 3-Oxohexanoyl-[acp] + CO2 + Acyl-carrier protein (R04952, EC 2.3.1.179, 2.3.1.41). Catalysed by 3-oxoacyl-[acyl-carrier-protein] synthase I: fabB; 3-oxoacyl-[acyl-carrier-protein] synthase II: fabF.
* 3-Oxohexanoyl-[acp] => (3R)-3-Hydroxyhexanoyl-[acyl-carrier protein]. (3R)-3-Hydroxyhexanoyl-[acyl-carrier protein] + NADP+ <=> 3-Oxohexanoyl-[acp] + NADPH + H+ (R04953, EC 1.1.1.100). Catalysed by 3-oxoacyl-[acyl-carrier protein] reductase: LP316_10255, fabG.
* (3R)-3-Hydroxyhexanoyl-[acyl-carrier protein] => trans-Hex-2-enoyl-[acp]. (3R)-3-Hydroxyhexanoyl-[acyl-carrier protein] <=> trans-Hex-2-enoyl-[acp] + H2O (R04954, EC 4.2.1.59). Catalysed by 3-hydroxyacyl-[acyl-carrier protein] dehydratase / trans-2-decenoyl-[acyl-carrier protein] isomerase: fabA; 3-hydroxyacyl-[acyl-carrier-protein] dehydratase: fabZ.
* Hexanoyl-[acp] + Malonyl-[acyl-carrier protein] => 3-Oxooctanoyl-[acp]. Hexanoyl-[acp] + Malonyl-[acyl-carrier protein] <=> 3-Oxooctanoyl-[acp] + CO2 + Acyl-carrier protein (R04957, EC 2.3.1.179, 2.3.1.41). Catalysed by 3-oxoacyl-[acyl-carrier-protein] synthase I: fabB; 3-oxoacyl-[acyl-carrier-protein] synthase II: fabF.
* 3-Oxooctanoyl-[acp] => (3R)-3-Hydroxyoctanoyl-[acyl-carrier protein]. (3R)-3-Hydroxyoctanoyl-[acyl-carrier protein] + NADP+ <=> 3-Oxooctanoyl-[acp] + NADPH + H+ (R04536, EC 1.1.1.100). Catalysed by 3-oxoacyl-[acyl-carrier protein] reductase: LP316_10255, fabG.
* (3R)-3-Hydroxyoctanoyl-[acyl-carrier protein] => trans-Oct-2-enoyl-[acp]. (3R)-3-Hydroxyoctanoyl-[acyl-carrier protein] <=> trans-Oct-2-enoyl-[acp] + H2O (R04537, EC 4.2.1.59). Catalysed by 3-hydroxyacyl-[acyl-carrier protein] dehydratase / trans-2-decenoyl-[acyl-carrier protein] isomerase: fabA; 3-hydroxyacyl-[acyl-carrier-protein] dehydratase: fabZ.
* Octanoyl-[acp] + Malonyl-[acyl-carrier protein] => 3-Oxodecanoyl-[acp]. Octanoyl-[acp] + Malonyl-[acyl-carrier protein] <=> 3-Oxodecanoyl-[acp] + CO2 + Acyl-carrier protein (R04960, EC 2.3.1.179, 2.3.1.41). Catalysed by 3-oxoacyl-[acyl-carrier-protein] synthase I: fabB; 3-oxoacyl-[acyl-carrier-protein] synthase II: fabF.
* 3-Oxodecanoyl-[acp] => (3R)-3-Hydroxydecanoyl-[acyl-carrier protein]. (3R)-3-Hydroxydecanoyl-[acyl-carrier protein] + NADP+ <=> 3-Oxodecanoyl-[acp] + NADPH (R04534, EC 1.1.1.100). Catalysed by 3-oxoacyl-[acyl-carrier protein] reductase: LP316_10255, fabG.
* (3R)-3-Hydroxydecanoyl-[acyl-carrier protein] => trans-Dec-2-enoyl-[acp]. (3R)-3-Hydroxydecanoyl-[acyl-carrier protein] <=> trans-Dec-2-enoyl-[acp] + H2O (R04535, EC 4.2.1.59). Catalysed by 3-hydroxyacyl-[acyl-carrier protein] dehydratase / trans-2-decenoyl-[acyl-carrier protein] isomerase: fabA; 3-hydroxyacyl-[acyl-carrier-protein] dehydratase: fabZ.
* Decanoyl-[acp] + Malonyl-[acyl-carrier protein] => 3-Oxododecanoyl-[acp]. Decanoyl-[acp] + Malonyl-[acyl-carrier protein] <=> 3-Oxododecanoyl-[acp] + CO2 + Acyl-carrier protein (R04963, EC 2.3.1.179, 2.3.1.41). Catalysed by 3-oxoacyl-[acyl-carrier-protein] synthase I: fabB; 3-oxoacyl-[acyl-carrier-protein] synthase II: fabF.
* 3-Oxododecanoyl-[acp] => (3R)-3-Hydroxydodecanoyl-[acyl-carrier protein]. (3R)-3-Hydroxydodecanoyl-[acyl-carrier protein] + NADP+ <=> 3-Oxododecanoyl-[acp] + NADPH + H+ (R04964, EC 1.1.1.100). Catalysed by 3-oxoacyl-[acyl-carrier protein] reductase: LP316_10255, fabG.
* (3R)-3-Hydroxydodecanoyl-[acyl-carrier protein] => trans-Dodec-2-enoyl-[acp]. (3R)-3-Hydroxydodecanoyl-[acyl-carrier protein] <=> trans-Dodec-2-enoyl-[acp] + H2O (R04965, EC 4.2.1.59). Catalysed by 3-hydroxyacyl-[acyl-carrier protein] dehydratase / trans-2-decenoyl-[acyl-carrier protein] isomerase: fabA; 3-hydroxyacyl-[acyl-carrier-protein] dehydratase: fabZ.
* Dodecanoyl-[acyl-carrier protein] + Malonyl-[acyl-carrier protein] => 3-Oxotetradecanoyl-[acp]. Dodecanoyl-[acyl-carrier protein] + Malonyl-[acyl-carrier protein] <=> 3-Oxotetradecanoyl-[acp] + CO2 + Acyl-carrier protein (R04726, EC 2.3.1.179, 2.3.1.41). Catalysed by 3-oxoacyl-[acyl-carrier-protein] synthase I: fabB; 3-oxoacyl-[acyl-carrier-protein] synthase II: fabF.
* 3-Oxotetradecanoyl-[acp] => (3R)-3-Hydroxytetradecanoyl-[acyl-carrier protein]. (3R)-3-Hydroxytetradecanoyl-[acyl-carrier protein] + NADP+ <=> 3-Oxotetradecanoyl-[acp] + NADPH + H+ (R04566, EC 1.1.1.100). Catalysed by 3-oxoacyl-[acyl-carrier protein] reductase: LP316_10255, fabG.
* (3R)-3-Hydroxytetradecanoyl-[acyl-carrier protein] => trans-Tetradec-2-enoyl-[acp]. (3R)-3-Hydroxytetradecanoyl-[acyl-carrier protein] <=> trans-Tetradec-2-enoyl-[acp] + H2O (R04568, EC 4.2.1.59). Catalysed by 3-hydroxyacyl-[acyl-carrier protein] dehydratase / trans-2-decenoyl-[acyl-carrier protein] isomerase: fabA; 3-hydroxyacyl-[acyl-carrier-protein] dehydratase: fabZ.
* Tetradecanoyl-[acp] + Malonyl-[acyl-carrier protein] => 3-Oxohexadecanoyl-[acp]. Tetradecanoyl-[acp] + Malonyl-[acyl-carrier protein] <=> 3-Oxohexadecanoyl-[acp] + CO2 + Acyl-carrier protein (R04968, EC 2.3.1.179, 2.3.1.41). Catalysed by 3-oxoacyl-[acyl-carrier-protein] synthase I: fabB; 3-oxoacyl-[acyl-carrier-protein] synthase II: fabF.
* 3-Oxohexadecanoyl-[acp] => (3R)-3-Hydroxypalmitoyl-[acyl-carrier protein]. (3R)-3-Hydroxypalmitoyl-[acyl-carrier protein] + NADP+ <=> 3-Oxohexadecanoyl-[acp] + NADPH + H+ (R04543, EC 1.1.1.100). Catalysed by 3-oxoacyl-[acyl-carrier protein] reductase: LP316_10255, fabG.
* (3R)-3-Hydroxypalmitoyl-[acyl-carrier protein] => trans-Hexadec-2-enoyl-[acp]. (3R)-3-Hydroxypalmitoyl-[acyl-carrier protein] <=> trans-Hexadec-2-enoyl-[acp] + H2O (R04544, EC 4.2.1.59). Catalysed by 3-hydroxyacyl-[acyl-carrier protein] dehydratase / trans-2-decenoyl-[acyl-carrier protein] isomerase: fabA; 3-hydroxyacyl-[acyl-carrier-protein] dehydratase: fabZ.
* Hexadecanoic acid => Palmitoyl-CoA. ATP + Hexadecanoic acid + CoA <=> AMP + Palmitoyl-CoA + Diphosphate (R01280, EC 6.2.1.3). Catalysed by long-chain-fatty-acid---CoA ligase: fadD (LP316_00375), LP316_03255, fadD (LP316_09795).
* Hexadecanoyl-[acp] => 3-Oxostearoyl-[acp]. Hexadecanoyl-[acp] + Malonyl-[acyl-carrier protein] <=> 3-Oxostearoyl-[acp] + Acyl-carrier protein + CO2 (R07762, EC 2.3.1.179, 2.3.1.41). Catalysed by 3-oxoacyl-[acyl-carrier-protein] synthase I: fabB; 3-oxoacyl-[acyl-carrier-protein] synthase II: fabF.
* 3-Oxostearoyl-[acp] => (3R)-3-Hydroxyoctadecanoyl-[acyl-carrier protein]. 3-Oxostearoyl-[acp] + NADPH + H+ <=> (3R)-3-Hydroxyoctadecanoyl-[acyl-carrier protein] + NADP+ (R07763, EC 1.1.1.100). Catalysed by 3-oxoacyl-[acyl-carrier protein] reductase: LP316_10255, fabG.
* (3R)-3-Hydroxyoctadecanoyl-[acyl-carrier protein] => (2E)-Octadecenoyl-[acp]. (3R)-3-Hydroxyoctadecanoyl-[acyl-carrier protein] <=> (2E)-Octadecenoyl-[acp] + H2O (R07764, EC 2.3.1.-, 4.2.1.-). Catalysed by 3-hydroxyacyl-[acyl-carrier-protein] dehydratase: fabZ.
* Links Stearoyl-CoA and Oleoyl-CoA. Stearoyl-CoA + 2 Ferrocytochrome b5 + Oxygen + 2 H+ <=> Oleoyl-CoA + 2 Ferricytochrome b5 + 2 H2O (R02222, EC 1.14.19.1). Catalysed by stearoyl-CoA desaturase (Delta-9 desaturase): LP316_01585.

Modules complete in this genome:
* beta-Oxidation, acyl-CoA synthesis (M00086)
* Fatty acid biosynthesis, initiation (M00082)
* beta-Oxidation (M00087)
